Arginine and proline metabolism in Staphylococcus aureus M1481
Subsystem of AGORA2 Staphylococcus aureus M1481, a genome-scale metabolic model of Staphylococcus aureus M1481, version 2.01. It holds 24 reactions and 25 genes.

reaction | equation | compartment | EC | gene rule | PMID
5DOAN: 5-deoxyadenosine nuclosidase | 5-Deoxyadenosine + H2O => 5-deoxyribose + Adenine | cytosol | - | - | -
ACOTA: acetylornithine transaminase | N(2)-acetyl-L-ornithine + 2-Oxoglutarate <=> 2-acetamido-5-oxopentanoate + L-glutamate | cytosol | 2.6.1.11 | 1158497.3.2354_7.peg | -
ORNTAC: ornithine transacetylase | N(2)-acetyl-L-ornithine + L-glutamate <=> N-acetyl-L-glutamate(2-) + Ornithine | cytosol | 2.3.1.35 | 1158497.3.1498_17.peg | -
ACGK: acetylglutamate kinase | N-acetyl-L-glutamate(2-) + ATP => N-acetyl-L-gamma-glutamyl phosphate(3-) + ADP | cytosol | 2.7.2.8 | 1158497.3.2353_19_1.peg | -
ORNTA: ornithine transaminase | 2-Oxoglutarate + Ornithine => L-Glutamate 5-semialdehyde + L-glutamate | cytosol | 2.6.1.13 | UEA_RS15865 | -
ADMDC: Adenosylmethionine Decarboxylase | S-Adenosyl-L-methionine + H+ => S-Adenosylmethioninamine + CO2 | cytosol | 4.1.1.50 | - | -
ALPHNH: allophanate hydrolase | Allophanate + H2O + 3 H+ => 2 CO2 + 2 Ammonium | cytosol | 3.5.1.54 | (UEA_RS05100 or UEA_RS09265) and (UEA_RS05105 or UEA_RS09260) | -
AMID: amidase | 4-Guanidinobutanamide + H2O => 4-Guanidinobutanoate + Ammonium | cytosol | 3.5.1.4 | UEA_RS11645 | -
AMID2: amidase | H2O + 2-Phenylacetamide => Ammonium + phenylacetate | cytosol | 3.5.1.4 | UEA_RS11645 | -
AMID4: amidase | Acetamide + H2O => Acetate + Ammonium | cytosol | 3.5.1.4 | UEA_RS11645 | -
AMID5: amidase | Acrylamide + H2O => acrylate + Ammonium | cytosol | 3.5.1.4 | UEA_RS11645 | -
ARGDA: Arginine deiminase | L-arginine + H2O => L-citrulline + Ammonium | cytosol | 3.5.3.6 | UEA_RS14620 | -
ARGDC: arginine decarboxylase | L-arginine + H+ => agmatinium(2+) + CO2 | cytosol | 4.1.1.19 | UEA_RS17195 | -
AGMT: agmatinase | agmatinium(2+) + H2O => Putrescine + Urea | cytosol | 3.5.3.11 | - | -
UREA: urease | H2O + 2 H+ + Urea => CO2 + 2 Ammonium | cytosol | 3.5.1.5 | (UEA_RS12920 and UEA_RS12925 and UEA_RS12915) or (UEA_RS12945 and UEA_RS12930 and UEA_RS12935 and UEA_RS12940) | -
CBMKr: Carbamate kinase | ATP + CO2 + Ammonium <=> ADP + Carbamoyl phosphate + 2 H+ | cytosol | 2.7.2.2 | UEA_RS14605 or UEA_RS07090 | -
EHGLAT: L-Erythro-4-Hydroxyglutamate:2-Oxoglutarate Aminotransferase | 2-Oxoglutarate + erythro-4-hydroxy-L-glutamate(1-) => 4-hydroxy-2-oxoglutarate(2-) + L-glutamate | cytosol | 2.6.1.1 | UEA_RS11285 | -
MTAN: methylthioadenosine nucleosidase | 5-Methylthioadenosine + H2O => 5-Methylthio-D-ribose + Adenine | cytosol | 3.2.2.16 | UEA_RS09210 and UEA_RS09210 | -
NOS1: Nitric Oxide Synthase (Intermediate Forming) | L-arginine + H+ + NADPH + O2 => H2O + NADP+ + N-(omega)-Hydroxyarginine | cytosol | 1.14.13.39 | UEA_RS11175 | -
NWHARGOX: N-(omega)-Hydroxyarginine,NADPH:oxygen oxidoreductase (nitric-oxide-forming) | NADPH + 2 N-(omega)-Hydroxyarginine + 2 O2 => 2 L-citrulline + 2 H2O + H+ + NADP+ + 2 Nitric oxide | cytosol | 1.14.13.165 | UEA_RS11175 | -
P5CRyr: L-ProlineNADP+ 5-oxidoreductase | NADP+ + L-proline <=> 1-Pyrroline-5-carboxylate + 2 H+ + NADPH | cytosol | 1.5.1.2 | UEA_RS08745 | -
PRO1x: L-ProlineNAD+ 5-Oxidoreductase | NAD+ + L-proline => 1-Pyrroline-5-carboxylate + 2 H+ + NADH | cytosol | 1.5.1.2, 1.5.99.8 | UEA_RS08745 | -
PROD2: Proline Dehydrogenase | FAD + L-proline => 1-Pyrroline-5-carboxylate + FADH2 + H+ | cytosol | 1.5.-.-, 1.5.99.8 | UEA_RS10005 | -
PROD3: Proline dehydrogenase (trans-4-Hydroxy-L-proline) | trans-4-hydroxy-L-proline + FAD <=> L-1-Pyrroline-3-hydroxy-5-carboxylate + FADH2 + H+ | cytosol | 1.5.99.8 | UEA_RS10005 | -

Genes: 1158497.3.2353_19_1.peg, 1158497.3.2354_7.peg, UEA_RS05100, UEA_RS09265, UEA_RS05105, UEA_RS09260, UEA_RS11645, UEA_RS14620, UEA_RS17195, UEA_RS14605, UEA_RS07090, UEA_RS11285, UEA_RS09210, UEA_RS11175, UEA_RS15865, 1158497.3.1498_17.peg, UEA_RS08745, UEA_RS10005, UEA_RS12920, UEA_RS12925, UEA_RS12915, UEA_RS12945, UEA_RS12930, UEA_RS12935, UEA_RS12940